One subsystem of iGR385 (RLChang-Lab/iGR384-LGG), a genome-scale metabolic model of an organism or community that the file does not name: 16 reactions and 20 genes.

1. L-ribulose-5-phosphate 3-epimerase, EC 5.1.3.22, 5.-.-.-
   L-Ribulose 5-phosphate => L-Xylulose 5-phosphate  (cytosol)
   Genes: A0A7S7FNA1

2. Inositol 2-dehydrogenase, EC 1.1.1.18
   Myo-Inositol + NAD+ <=> 2-Inosose + H+ + NADH  (cytosol)
   Genes: A0A809N2B7

3. DTDP-4-dehydrorhamnose reductase
   DTDP-4-dehydro-6-deoxy-L-mannose + H+ + NADPH => dTDP-L-rhamnose + NADP+  (cytosol)
   Genes: A0A7S7FQ18

4. Beta-D-Fructose 1,6-bisphosphate 1-phosphohydrolase, EC 3.1.3.11
   Beta-D-Fructose 1,6-bisphosphate + H2O => Beta-D-Fructose 6-phosphate + Phosphate  (cytosol)
   Genes: A0A7S7FR31

5. D-Fructose-6-phosphate D-erythrose-4-phosphate-lyase, EC 4.1.2.22
   Beta-D-Fructose 6-phosphate + Phosphate => Acetyl phosphate + D-Erythrose 4-phosphate + H2O  (cytosol)
   Genes: A0A809N3X6

6. Cellobiose hydrolase, EC 3.2.1.86
   6-Phospho-beta-D-glucosyl-(1,4)-D-glucose + H2O => D-Glucose 6-phosphate + D-glucose  (cytosol)
   Genes: A0A7S7JH44 or C7TCL3

7. Maltose phosphorylase, EC 2.4.1.8
   Maltose + Phosphate <=> Beta D Glucose 1 phosphate + D-glucose  (cytosol)
   Genes: Maltosephosphorylase

8. D-Fructose 1-phosphate D-glyceraldehyde-3-phosphate-lyase, EC 4.1.2.13
   D-Fructose 1-phosphate <=> Dihydroxyacetone phosphate + D-Glyceraldehyde  (cytosol)
   Genes: A0A7S7JGE9 or A0A7S7FNI0 or A0A809N2U0 or A0A809N4Z5

9. Maltose 6 phosphate glucosidase, EC 3.2.1.122
   H2O + Maltose 6-phosphate => D-Glucose 6-phosphate + D-glucose  (cytosol)
   Genes: A0A809NHU0

10. D-mannose-6-phosphate aldose-ketose-isomerase, EC 5.3.1.8
   D-Mannose 6-phosphate => Beta-D-Fructose 6-phosphate  (cytosol)
   Genes: A0A7S7FM96

11. ATP + L-Xylulose => ADP + L-Xylulose 1-phosphate
   ATP + L-Xylulose => ADP + H+ + D-Xylulose 1-phosphate  (cytosol)
   Genes: L-fuculokinase

12. D sorbitol dehydrogenase D fructose producing, EC 1.1.1.14, 1.1.1.15
   NAD+ + D-Sorbitol <=> Beta-D-fructose + H+ + NADH  (cytosol)
   Genes: A0A809ND91

13. ATP:D-fructose 6-phosphotransferase, EC 2.7.1.1, 2.7.1.4
   ATP + Beta-D-fructose => ADP + Beta-D-Fructose 6-phosphate + H+  (cytosol)
   Genes: A0A809MYP6

14. ADP-glucose + Amylose <=> ADP + Amylose
   ADPglucose <=> Amylose + ADP + H+  (cytosol)
   Genes: A0A7S7JHN6
   Note: added in order to process coomplex sugars properly, this was a fixed version of an AGORA based reaction

15. Amylose <=> Starch
   Amylose <=> Glycogen  (cytosol)
   Genes: A0A809NAH7
   Note: added in order to process coomplex sugars properly, this was a fixed version of an AGORA based reaction

16. Starch <=> Dextrin + Maltose
   8 Glycogen + 2 H2O <=> Dextrin + Maltose  (cytosol)
   Genes: C7TB46
   Note: added in order to process coomplex sugars properly, this was a fixed version of an AGORA based reaction

Genes: A0A809N3X6, A0A7S7FNA1, A0A809N2B7, A0A7S7FQ18, A0A809MYP6, A0A7S7FR31, A0A7S7JH44, C7TCL3, A0A7S7JGE9, A0A7S7FNI0, A0A809N2U0, A0A809N4Z5, A0A809NHU0, Maltosephosphorylase, A0A7S7FM96, L-fuculokinase, A0A809ND91, A0A809NAH7, C7TB46, A0A7S7JHN6

Subsystem: Carbohydrate Metabolism